One subsystem of Path2Models BMID000000140421, a genome-scale metabolic model of Acidithiobacillus ferrooxidans (strain ATCC 53993): 3 reactions and 3 genes.
The model assigns no subsystems; reactions are grouped by the KEGG pathway of their KEGG reaction, so a group may be only a fragment of its pathway. Arrows are two-way because the pipeline did not curate directions.

- H(+) + NADH(2-) + retinal <-> all-trans-retinol + NAD(+) in the intracellular. retinol:NAD+ oxidoreductase (EC 1.1.1.1, 1.1.1.105), encoded by Lferr_0845 or Lferr_1744.
- H(+) + retinal + NADPH <-> all-trans-retinol + NADP(+) in the intracellular. retinol: NADP+ oxidoreductase (EC 1.1.1.-, 1.1.1.105, 1.1.1.300), encoded by Lferr_0845 or Lferr_1744.
- H2O + all-trans-retinyl palmitate <-> H(+) + palmitate + all-trans-retinol in the intracellular. retinyl-palmitate palmitohydrolase (EC 3.1.1.-, 3.1.1.1, 3.1.1.13, 3.1.1.21, 3.1.1.3, 3.1.1.64), encoded by MetaCyc_GHE0_1095_MONOMER.

Genes: Lferr_0845, Lferr_1744, MetaCyc_GHE0_1095_MONOMER

Subsystem: Retinol metabolism